# Streptomycin biosynthesis - Xylella fastidiosa subsp. fastidiosa GB514
KEGG pathway xff00521
Organism: Xylella fastidiosa subsp. fastidiosa GB514 (Prokaryotes > Bacteria > other Gammaproteobacteria > Xylella)
Projected from a reference pathway through KEGG orthologs, so not all of it need apply to this organism.
Class: Metabolism > Biosynthesis of other secondary metabolites

Streptomycin is an aminocyclitol-aminoglycoside antibiotic produced by Streptomyces griseus. Streptomycin consists of aminocyclitol (streptidine), 6-deoxyhexose (streptose), and N-methyl-L-glucosamine moieties, which are formed by independent biosynthetic pathways. All of the moieties are derived from D-glucose. The streptidine moiety is synthesized via myo-inositol, which is then oxidized at C-1 and transaminated to give scyllo-inosamine. After phosphorylation, the compound is transamidinated by arginine. The same procedure is repeated at the C-3 position. The streptose moiety is made from D-glucose via a dTDP-glucose pathway. The exact biosynthetic route for the N-methyl-L-glucosamine moiety is unknown, though the biosynthetic gene cluster have been proposed.

## dTDP-L-Rha biosynthesis, Glc-1P => dTDP-L-Rha (module M00793, complete in this genome)
(1) D-Glucose 1-phosphate => dTDP-glucose. dTTP + D-Glucose 1-phosphate <=> Diphosphate + dTDP-glucose (R02328, EC 2.7.7.24). Catalysed by glucose-1-phosphate thymidylyltransferase: XFLM_06345.
(2) dTDP-glucose => dTDP-4-oxo-6-deoxy-D-glucose. dTDP-glucose <=> dTDP-4-oxo-6-deoxy-D-glucose + H2O (R06513, EC 4.2.1.46). Catalysed by dTDP-glucose 4,6-dehydratase: XFLM_06340.
(3) dTDP-4-oxo-6-deoxy-D-glucose <=> dTDP-4-dehydro-beta-L-rhamnose (R06514, EC 5.1.3.13). Catalysed by dTDP-4-dehydrorhamnose 3,5-epimerase: XFLM_06350.
(4) dTDP-4-dehydro-beta-L-rhamnose => dTDP-L-rhamnose. dTDP-L-rhamnose + NADP+ <=> dTDP-4-dehydro-beta-L-rhamnose + NADPH + H+ (R02777, EC 1.1.1.133). Catalysed by dTDP-4-dehydrorhamnose reductase: XFLM_06355.

## Further reactions
  D-Glucose 1-phosphate <=> D-Glucose 6-phosphate (R08639, EC 5.4.2.2). Catalysed by phosphomannomutase / phosphoglucomutase: XFLM_05885, XFLM_06365.
  1D-myo-Inositol 3-phosphate => myo-Inositol. 1D-myo-Inositol 3-phosphate + H2O <=> myo-Inositol + Orthophosphate (R01187, EC 3.1.3.25). Catalysed by myo-inositol-1(or 4)-monophosphatase: XFLM_01670.
  D-Glucose => D-Glucose 6-phosphate. ATP + D-Glucose <=> ADP + D-Glucose 6-phosphate (R00299, EC 2.7.1.2). Catalysed by glucokinase: glk (XFLM_07100), XFLM_08985.

## Modules complete in this genome
  dTDP-L-Rha biosynthesis, Glc-1P => dTDP-L-Rha (M00793)
